# Pentose phosphate pathway - Streptococcus sp. VT 162
KEGG pathway stv00030
Organism: Streptococcus sp. VT 162 (Prokaryotes > Bacteria > Bacilli > Streptococcus)
Derived from the reference map by orthology, which does not show that the pathway is active here.
Class: Metabolism > Carbohydrate metabolism

[Pentose phosphate pathway, oxidative phase, glucose-6P => ribulose-5P (module M00006, complete in this genome)]
Step 1: beta-D-Glucose 6-phosphate => D-Glucono-1,5-lactone 6-phosphate. beta-D-Glucose 6-phosphate + NADP+ <=> D-Glucono-1,5-lactone 6-phosphate + NADPH + H+ (R02736, EC 1.1.1.363, 1.1.1.49). Catalysed by glucose-6-phosphate 1-dehydrogenase: V470_04185. Alternatively: beta-D-Glucose 6-phosphate + NAD+ <=> D-Glucono-1,5-lactone 6-phosphate + NADH + H+ (R10907, EC 1.1.1.363). Catalysed by glucose-6-phosphate 1-dehydrogenase: V470_04185.
Step 2: D-Glucono-1,5-lactone 6-phosphate => 6-Phospho-D-gluconate. D-Glucono-1,5-lactone 6-phosphate + H2O <=> 6-Phospho-D-gluconate (R02035, EC 3.1.1.31). Catalysed by 6-phosphogluconolactonase: V470_05225.
Step 3: 6-Phospho-D-gluconate => D-Ribulose 5-phosphate. 6-Phospho-D-gluconate + NADP+ <=> D-Ribulose 5-phosphate + CO2 + NADPH + H+ (R01528, EC 1.1.1.44). Catalysed by 6-phosphogluconate dehydrogenase: V470_08010. Alternatively: 6-Phospho-D-gluconate + NAD+ <=> D-Ribulose 5-phosphate + CO2 + NADH + H+ (R10221, EC 1.1.1.343). Catalysed by 6-phosphogluconate dehydrogenase: V470_08010.

[Pentose phosphate pathway (Pentose phosphate cycle) (module M00004, partly present)]
Step 1: beta-D-Glucose 6-phosphate => D-Glucono-1,5-lactone 6-phosphate. Reaction R02736 (V470_04185), as in step 1 of module M00006. Alternatively: Reaction R10907 (V470_04185), as in step 1 of module M00006.
Step 2: D-Glucono-1,5-lactone 6-phosphate => 6-Phospho-D-gluconate. Reaction R02035 (V470_05225), as in step 2 of module M00006.
Step 3: 6-Phospho-D-gluconate => D-Ribulose 5-phosphate. Reaction R01528 (V470_08010), as in step 3 of module M00006. Alternatively: Reaction R10221 (V470_08010), as in step 3 of module M00006.
Step 4: D-Ribulose 5-phosphate <=> D-Xylulose 5-phosphate (R01529, EC 5.1.3.1). Catalysed by ribulose-phosphate 3-epimerase: V470_01145.
Step 5: From the product of step 3: D-Ribulose 5-phosphate <=> D-Ribose 5-phosphate. D-Ribose 5-phosphate <=> D-Ribulose 5-phosphate (R01056, EC 5.3.1.6). Catalysed by ribose 5-phosphate isomerase A: V470_05570.
Step 6: D-Ribose 5-phosphate + D-Xylulose 5-phosphate <=> Sedoheptulose 7-phosphate + D-Glyceraldehyde 3-phosphate. Sedoheptulose 7-phosphate + D-Glyceraldehyde 3-phosphate <=> D-Ribose 5-phosphate + D-Xylulose 5-phosphate (R01641, EC 2.2.1.1). Catalysed by transketolase: V470_00900.
Step 7: Sedoheptulose 7-phosphate + D-Glyceraldehyde 3-phosphate <=> D-Erythrose 4-phosphate + D-Fructose 6-phosphate. Reaction R08575. No gene is listed for this step.
Step 8: D-Erythrose 4-phosphate + D-Xylulose 5-phosphate <=> D-Fructose 6-phosphate + D-Glyceraldehyde 3-phosphate. D-Fructose 6-phosphate + D-Glyceraldehyde 3-phosphate <=> D-Erythrose 4-phosphate + D-Xylulose 5-phosphate (R01067, EC 2.2.1.1). Catalysed by transketolase: V470_00900.
Step 9: D-Fructose 6-phosphate <=> alpha-D-Glucose 6-phosphate. alpha-D-Glucose 6-phosphate <=> D-Fructose 6-phosphate (R13199, EC 5.3.1.9). Catalysed by glucose-6-phosphate isomerase: pgi (V470_00705).
Step 10: alpha-D-Glucose 6-phosphate <=> beta-D-Glucose 6-phosphate (R02739, EC 5.3.1.9). Catalysed by glucose-6-phosphate isomerase: pgi.

[Formaldehyde assimilation, ribulose monophosphate pathway (module M00345, partly present)]
Step 1: D-Ribulose 5-phosphate + Formaldehyde <=> D-arabino-Hex-3-ulose 6-phosphate. Reaction R05338. No gene is listed for this step.
Step 2: D-arabino-Hex-3-ulose 6-phosphate <=> D-Fructose 6-phosphate. Reaction R05339. No gene is listed for this step.
Step 3: D-Fructose 6-phosphate => D-Fructose 1,6-bisphosphate. ATP + D-Fructose 6-phosphate <=> ADP + D-Fructose 1,6-bisphosphate (R00756, EC 2.7.1.11). Catalysed by 6-phosphofructokinase 1: V470_05360.
Step 4: D-Fructose 1,6-bisphosphate <=> D-Glyceraldehyde 3-phosphate. D-Fructose 1,6-bisphosphate <=> Glycerone phosphate + D-Glyceraldehyde 3-phosphate (R01068, EC 4.1.2.13). Catalysed by fructose-bisphosphate aldolase, class II: V470_06985.

[Further reactions]
* D-Ribose 5-phosphate <=> 5-Phospho-alpha-D-ribose 1-diphosphate. ATP + D-Ribose 5-phosphate <=> AMP + 5-Phospho-alpha-D-ribose 1-diphosphate (R01049, EC 2.7.6.1). Catalysed by ribose-phosphate pyrophosphokinase: V470_00155, V470_04330.
* D-Glyceraldehyde 3-phosphate => 3-Phospho-D-glycerate. D-Glyceraldehyde 3-phosphate + NADP+ + H2O <=> 3-Phospho-D-glycerate + NADPH + H+ (R01058, EC 1.2.1.9). Catalysed by glyceraldehyde-3-phosphate dehydrogenase (NADP+): V470_04430.
* alpha-D-Glucose 6-phosphate <=> beta-D-Fructose 6-phosphate (R02740, EC 5.3.1.9). Catalysed by glucose-6-phosphate isomerase: pgi.
* alpha-D-Ribose 1-phosphate <=> D-Ribose 5-phosphate (R01057, EC 5.4.2.2, 5.4.2.7). Catalysed by phosphoglucomutase: V470_04390; phosphopentomutase: V470_05565.
* 2-Deoxy-D-ribose 1-phosphate <=> 2-Deoxy-D-ribose 5-phosphate (R02749, EC 5.4.2.7). Catalysed by phosphopentomutase: V470_05565.
* 2-Deoxy-D-ribose 5-phosphate <=> D-Glyceraldehyde 3-phosphate. 2-Deoxy-D-ribose 5-phosphate <=> D-Glyceraldehyde 3-phosphate + Acetaldehyde (R01066, EC 4.1.2.4). Catalysed by deoxyribose-phosphate aldolase: V470_03735.

[Modules complete in this genome]
* PRPP biosynthesis, ribose-5P => PRPP (M00005)
* Pentose phosphate pathway, oxidative phase, glucose-6P => ribulose-5P (M00006)
